Pathway: Penicillin and cephalosporin biosynthesis - Achromobacter sp. 77
KEGG pathway acho00311
Organism: Achromobacter sp. 77 (Prokaryotes > Bacteria > Betaproteobacteria > Achromobacter)
Derived from the reference map by orthology, which does not show that the pathway is active here.
Only part of this genome's gene assignments is listed here.
Class: Metabolism > Biosynthesis of other secondary metabolites

Penicillins (Penams) and cephalosporins (cephems) are beta-lactam antibiotics containing 6-aminopenicillanate (6-APA) and 7-aminocephalosporanate (7-ACA) nuclei, respectively. 6-APA and 7-ACA are key intermediates for a variety of semisynthetic penicillin and cephalosporin derivatives. Penicillins are produced only by fungi, while cephalosporins (including cephamycins) are produced by fungi and bacteria. Both antibiotics are synthesized from L-2-aminoadipate, L-cysteine and L-valine through a common pathway. It starts with the condensation of these three amino acids by the non-ribosomal peptide synthetase to form the tripeptide delta-(L-2-aminoadipyl)-L-cysteinyl-D-valine (ACV). The linear ACV tripeptide is then converted to bicyclic isopenicillin N by isopenicillin N synthase, in which the beta-lactam ring is formed. Isopenicillin N is the branch point of penicillin and cephalosporin pathways.

Reactions:
* Penicillin => 6-Aminopenicillanate. Penicillin + H2O <=> Carboxylate + 6-Aminopenicillanate (R02170, EC 3.5.1.11). Catalysed by penicillin G amidase: H4P35_05365.
